Cardiolipin Biosynthesis CL(10:0/12:0/16:1(9Z)/28:1(9Z)) (PW003845)

Organism: Saccharomyces cerevisiae S288C
Source: YMDB

Proteins
Probable 1-acyl-sn-glycerol-3-phosphate acyltransferase (SLC1, YDL052C, P33333); Glycerol-3-phosphate O-acyltransferase 1 (GPT1, YBL011W, P32784); Glycerol-3-phosphate O-acyltransferase 2 (GPT2, YKR067W, P36148); Lysophospholipid acyltransferase (ALE1, YOR175C, Q08548); CDP-diacylglycerol--glycerol-3-phosphate 3-phosphatidyltransferase (PGS1, YCL004W, P25578); Phosphatidate cytidylyltransferase (CDS1, YBR029C, P38221); Cardiolipin synthase (CRD1, YDL142C, Q07560); Lipase 5 (TGL5, YOR081C, Q12043); Lipase 4 (TGL4, YKR089C, P36165); Phosphatidylglycerophosphatase GEP4, mitochondrial (GEP4, YHR100C, P38812); Taz1p (N1NWI7); Cld1p (N1P9W4); Mitochondrial distribution and morphology protein 35 (MDM35, YKL053C-A, O60200); Mitochondrial distribution and morphology protein 10 (MDM10, YAL010C, P18409); Maintenance of mitochondrial morphology protein 1 (MMM1, YLL006W, P41800); Mitochondrial distribution and morphology protein 34 (MDM34, YGL219C, P53083); Phosphatidate cytidylyltransferase, mitochondrial (TAM41, YGR046W, P53230); Protein UPS1, mitochondrial (UPS1, YLR193C, Q05776); Lysophosphatidic acid:oleoyl-CoA acyltransferase 1 (LOA1, YPR139C, Q06508); Mitochondrial distribution and morphology protein 12 (MDM12, YOL009C, Q92328)

Metabolites
Coenzyme A; Glycerol 3-phosphate; Pyrophosphate; LPA(16:0/0:0); Cytidine triphosphate; Palmityl-CoA; Dihydroxyacetone phosphate; Cytidine monophosphate; NADPH; NADP; hexadec-2-enoyl-CoA; palmitoyl-CoA; hydron; water; phosphate; PA(16:0/16:1(9Z)); CL(10:0/12:0/16:1(9Z)/28:1(9Z)); 1-MLCL(0:0/10:0/12:0/16:1(9Z)); 2-MLCL(10:0/12:0/16:1(9Z)/0:0); CDP-DG(10:0/12:0); CDP-DG(16:1(9Z)/28:1(9Z)); PA(10:0/12:0); PGP(16:0/16:0); PG(16:0/16:0); Glycerone phosphate

Reactions of these enzymes among the pathway's metabolites
1. PA(10:0/12:0) + Hydrogen Ion + Cytidine triphosphate => Pyrophosphate + CDP-DG(10:0/12:0); enzyme: Phosphatidate cytidylyltransferase (CDS1), Phosphatidate cytidylyltransferase, mitochondrial (TAM41)
2. CDP-DG(10:0/12:0) + Glycerol 3-phosphate => PGP(16:0/16:0) + Hydrogen Ion + Cytidine monophosphate; enzyme: CDP-diacylglycerol--glycerol-3-phosphate 3-phosphatidyltransferase (PGS1)
3. PGP(16:0/16:0) + water => phosphate + PG(16:0/16:0); enzyme: Phosphatidylglycerophosphatase GEP4, mitochondrial (GEP4)
4. PG(16:0/16:0) + CDP-DG(16:1(9Z)/28:1(9Z)) => Cytidine monophosphate + Hydrogen Ion + CL(10:0/12:0/16:1(9Z)/28:1(9Z)); enzyme: Cardiolipin synthase (CRD1)
5. CL(10:0/12:0/16:1(9Z)/28:1(9Z)) => 1-MLCL(0:0/10:0/12:0/16:1(9Z)); enzyme: Cld1p (N1P9W4)
6. 2-MLCL(10:0/12:0/16:1(9Z)/0:0) => CL(10:0/12:0/16:1(9Z)/28:1(9Z)); enzyme: Taz1p (N1NWI7)